Glycine, serine and threonine metabolism in Halomicrobium mukohataei (strain ATCC 700874 / DSM 12286 / JCM 9738 / NCIMB 13541)
Subsystem of Path2Models BMID000000141790, a genome-scale metabolic model of Halomicrobium mukohataei (strain ATCC 700874 / DSM 12286 / JCM 9738 / NCIMB 13541). It holds 28 reactions and 48 genes.
The model assigns no subsystems; reactions are grouped by the KEGG pathway of their KEGG reaction, so a group may be only a fragment of its pathway. Arrows are two-way because the pipeline did not curate directions.

1. L-2,4-diaminobutyrate:2-oxoglutarate 4-aminotransferase (MNXR30981_i), EC 2.6.1.-, 2.6.1.76
   2-oxoglutarate + L-2,4-diazaniumylbutyrate <-> L-aspartate 4-semialdehyde + L-glutamate  (intracellular)
   Genes: HMUK_RS16090 [Hmuk_3329]

2. L-Aspartate-4-semialdehyde:NADP+ oxidoreductase (phosphorylating) (MNXR832_i), EC 1.2.1.11
   H(+) + 4-phosphonato-L-aspartic acid(2-) + NADPH <-> L-aspartate 4-semialdehyde + NADP(+) + phosphate  (intracellular)
   Genes: asd [Hmuk_2563] or MetaCyc_GCKD_2612_MONOMER

3. L-Homoserine:NAD+ oxidoreductase (MNXR3044_i), EC 1.1.1.3
   H(+) + NADH(2-) + L-aspartate 4-semialdehyde <-> L-homoserine zwitterion + NAD(+)  (intracellular)
   Genes: HMUK_RS02295 [Hmuk_0498]

4. ATP:L-homoserine O-phosphotransferase (MNXR3047_i), EC 2.7.1.39
   H(+) + O-phosphonato-L-homoserine(2-) + ADP <-> ATP + L-homoserine zwitterion  (intracellular)
   Genes: HMUK_RS07850 [Hmuk_1644] or MetaCyc_GCKD_1671_MONOMER

5. L-homoserine:NADP+ oxidoreductase (MNXR3045_i), EC 1.1.1.3
   H(+) + L-aspartate 4-semialdehyde + NADPH <-> L-homoserine zwitterion + NADP(+)  (intracellular)
   Genes: HMUK_RS02295 [Hmuk_0498] or MetaCyc_GCKD_502_MONOMER

6. D-Glycerate:NADP+ 2-oxidoreductase (MNXR3016_i), EC 1.1.1.79, 1.1.1.81, 1.1.1.92
   H(+) + 3-hydroxypyruvate + NADPH <-> D-glycerate + NADP(+)  (intracellular)
   Genes: HMUK_RS16450 [Hmuk_3413] or MetaCyc_GCKD_3473_MONOMER

7. D-Glycerate:NAD+ 2-oxidoreductase (MNXR2769_i), EC 1.1.1.26, 1.1.1.29, 1.1.1.79, 1.1.1.81
   H(+) + NADH(2-) + 3-hydroxypyruvate <-> D-glycerate + NAD(+)  (intracellular)
   Genes: HMUK_RS16450 [Hmuk_3413]

8. 3-Phospho-D-glycerate:NAD+ 2-oxidoreductase (MNXR4184_i), EC 1.1.1.95
   H(+) + NADH(2-) + 3-phospho-hydroxypyruvate <-> 3-phospho-D-glycerate + NAD(+)  (intracellular)
   Genes: HMUK_RS00900 [Hmuk_0199] or serA [Hmuk_0793] or MetaCyc_GCKD_811_MONOMER

9. 2-Phospho-D-glycerate 2,3-phosphomutase (MNXR4195_i), EC 5.4.2.1, 5.4.2.4
   3-phospho-D-glycerate <-> 2-phospho-D-glycerate  (intracellular)
   Genes: gpmI [Hmuk_1492] or MetaCyc_GCKD_1517_MONOMER

10. dihydrolipoylprotein:NAD+ oxidoreductase (MNXR2572_i), EC 1.8.1.4
   H(+) + NADH(2-) + lipoylprotein <-> dihydrolipoylprotein + NAD(+)  (intracellular)
   Genes: lpdA [Hmuk_0985] or HMUK_RS07970 [Hmuk_1669]

11. S-aminomethyldihydrolipoylprotein:(6S)-tetrahydrofolate aminomethyltransferase (ammonia-forming) (MNXR55550_i), EC 2.1.2.10
   NH4(+) + dihydrolipoylprotein + (6R)-5,10-methylenetetrahydrofolate <-> (6S)-5,6,7,8-tetrahydrofolate + S(8)-aminomethyldihydrolipoylprotein  (intracellular)
   Genes: ygfZ [Hmuk_0266] or gcvT [Hmuk_1892] or glyA [Hmuk_2216] or glyA [Hmuk_2892]

12. glycine:lipoylprotein oxidoreductase (decarboxylating and acceptor-aminomethylating) (MNXR55549_i), EC 1.4.4.2
   CO(2) + S(8)-aminomethyldihydrolipoylprotein <-> glycine + lipoylprotein  (intracellular)
   Genes: gcvPA [Hmuk_1895] or gcvPB [Hmuk_1896]

13. L-Allothreonine acetaldehyde-lyase (MNXR5056_i), EC 4.1.2.48, 4.1.2.49, 4.1.2.5
   glycine + acetaldehyde <-> L-allothreonine zwitterion  (intracellular)
   Genes: HMUK_RS09860 [Hmuk_2053]

14. 5,10-Methylenetetrahydrofolate:glycine hydroxymethyltransferase (MNXR2619_i), EC 2.1.2.1
   (6R)-5,10-methylenetetrahydrofolate + H2O + glycine <-> L-serine + (6S)-5,6,7,8-tetrahydrofolate  (intracellular)
   Genes: glyA [Hmuk_2216] or glyA [Hmuk_2892] or ygfZ [Hmuk_0266] or gcvT [Hmuk_1892] or MetaCyc_GCKD_2259_MONOMER or MetaCyc_GCKD_2948_MONOMER

15. O-phospho-L-serine phosphohydrolase (MNXR4486_i), EC 3.1.3.2, 3.1.3.26, 3.1.3.3, 3.1.3.8
   H2O + O-phospho-L-serine <-> L-serine + phosphate  (intracellular)
   Genes: serB [Hmuk_0821]

16. L-serine ammonia-lyase (MNXR4812_i), EC 4.2.1.13, 4.3.1.15, 4.3.1.17, 4.3.1.19
   NH4(+) + pyruvate <-> L-serine  (intracellular)
   Genes: ilvA [Hmuk_0834] or HMUK_RS15690 [Hmuk_3238]

17. CDP-diacylglycerol:L-serine 3-phosphatidyltransferase (MNXR58187_i), EC 2.7.8.8
   H(+) + CMP + 3-sn-phosphatidyl-L-serine <-> a CDP-diacylglycerol + L-serine  (intracellular)
   Genes: HMUK_RS11545 [Hmuk_2392]

18. L-serine hydro-lyase [adding 1-C-(indol-3-yl)glycerol 3-phosphate; L-tryptophan and glyceraldehyde-3-phosphate-forming] (MNXR5139_i), EC 4.2.1.20
   H2O + D-glyceraldehyde 3-phosphate + L-tryptophan zwitterion <-> L-serine + (1S,2R)-1-C-(indol-3-yl)glycerol 3-phosphate(2-)  (intracellular)
   Genes: trpB [Hmuk_0583] or trpA [Hmuk_3037] or trpB [Hmuk_3038] or MetaCyc_GCKD_593_MONOMER or MetaCyc_GCKD_3094_MONOMER or MetaCyc_GCKD_3095_MONOMER

19. L-Serine:glyoxylate aminotransferase (MNXR5465_i), EC 2.6.1.45
   L-serine + glyoxylate <-> glycine + 3-hydroxypyruvate  (intracellular)
   Genes: glyA [Hmuk_2216] or glyA [Hmuk_2892]

20. L-threonine acetaldehyde-lyase (glycine-forming) (MNXR5055_i), EC 4.1.2.48, 4.1.2.5
   glycine + acetaldehyde <-> L-threonine zwitterion  (intracellular)
   Genes: HMUK_RS09860 [Hmuk_2053] or MetaCyc_GCKD_2092_MONOMER

21. L-threonine ammonia-lyase (2-oxobutanoate-forming) (MNXR5058_i), EC 4.3.1.19
   NH4(+) + 2-oxobutanoate <-> L-threonine zwitterion  (intracellular)
   Genes: ilvA [Hmuk_0834] or HMUK_RS15690 [Hmuk_3238] or MetaCyc_GCKD_852_MONOMER

22. O-phospho-L-homoserine phosphate-lyase (adding water;L-threonine-forming) (MNXR5064_i), EC 4.2.3.1, 4.2.99.2
   O-phosphonato-L-homoserine(2-) + H2O <-> L-threonine zwitterion + phosphate  (intracellular)
   Genes: thrC [Hmuk_0782] or HMUK_RS03995 [Hmuk_0841] or thrC [Hmuk_2391] or HMUK_RS13975 [Hmuk_2884] or MetaCyc_GCKD_800_MONOMER or MetaCyc_GCKD_2439_MONOMER

23. L-serine hydro-lyase (adding homocysteine; L-cystathionine-forming) (MNXR1363_i), EC 4.2.1.22
   H2O + L-cystathionine dizwitterion <-> homocysteine zwitterion + L-serine  (intracellular)
   Genes: MetaCyc_GCKD_1361_MONOMER

24. Trimethylaminoacetate:L-homosysteine S-methyltransferase (MNXR949_i), EC 2.1.1.5
   homocysteine zwitterion + betaine <-> N,N-dimethylglycine zwitterion + L-methionine zwitterion  (intracellular)
   Genes: HMUK_RS12920 [Hmuk_2667] or HMUK_RS12925 [Hmuk_2668]

25. 3-Phosphoserine:2-oxoglutarate aminotransferase (MNXR32268_i), EC 2.6.1.52
   2-oxoglutarate + O-phospho-L-serine <-> 3-phospho-hydroxypyruvate + L-glutamate  (intracellular)
   Genes: MetaCyc_GCKD_1111_MONOMER

26. ATP:L-aspartate 4-phosphotransferase (MNXR861_i), EC 2.7.2.4
   ATP + L-aspartate(1-) <-> 4-phosphonato-L-aspartic acid(2-) + ADP  (intracellular)
   Genes: HMUK_RS03620 [Hmuk_0758] or MetaCyc_GCKD_2657_MONOMER or MetaCyc_GCKD_776_MONOMER

27. L-2,4-diaminobutanoate carboxy-lyase (MNXR8729_i), EC 4.1.1.86
   H(+) + L-2,4-diazaniumylbutyrate <-> CO(2) + propane-1,3-diamine  (intracellular)
   Genes: HMUK_RS16095 [Hmuk_3330]

28. L-cystathionine cysteine-lyase (deaminating; 2-oxobutanoate-forming) (MNXR1358_i), EC 4.4.1.1
   H2O + L-cystathionine dizwitterion <-> NH4(+) + 2-oxobutanoate + L-cysteine zwitterion  (intracellular)
   Genes: MetaCyc_GCKD_1361_MONOMER

Genes: gpmI, MetaCyc_GCKD_1517_MONOMER, HMUK_RS16090, HMUK_RS00900, serA, MetaCyc_GCKD_811_MONOMER, HMUK_RS09860, HMUK_RS03620, MetaCyc_GCKD_2657_MONOMER, MetaCyc_GCKD_776_MONOMER, serB, glyA, ygfZ, gcvT, MetaCyc_GCKD_2259_MONOMER, MetaCyc_GCKD_2948_MONOMER, ilvA, HMUK_RS15690, MetaCyc_GCKD_852_MONOMER, MetaCyc_GCKD_2092_MONOMER, thrC, HMUK_RS03995, HMUK_RS13975, MetaCyc_GCKD_800_MONOMER, MetaCyc_GCKD_2439_MONOMER, asd, MetaCyc_GCKD_2612_MONOMER, HMUK_RS07850, MetaCyc_GCKD_1671_MONOMER, gcvPA, gcvPB, HMUK_RS02295, MetaCyc_GCKD_502_MONOMER, HMUK_RS16450, MetaCyc_GCKD_3473_MONOMER, lpdA, HMUK_RS07970, HMUK_RS11545, trpB, trpA, MetaCyc_GCKD_593_MONOMER, MetaCyc_GCKD_3094_MONOMER, MetaCyc_GCKD_3095_MONOMER, HMUK_RS16095, HMUK_RS12920, HMUK_RS12925, MetaCyc_GCKD_1361_MONOMER, MetaCyc_GCKD_1111_MONOMER